Cardiolipin Biosynthesis CL(i-12:0/21:0/i-21:0/22:0) (SMP0253047)

Organism: Homo sapiens
Category: Metabolite Pathway / Metabolic

Summary
Cardiolipin (CL) is an important component of the inner mitochondrial membrane where it constitutes about 20% of the total lipid composition. It is essential for the optimal function of numerous enzymes that are involved in mitochondrial energy metabolism (Wikipedia). Cardiolipin biosynthesis occurs mainly in the mitochondria, but there also exists an alternative synthesis route for CDP-diacylglycerol that takes place in the endoplasmic reticulum. This second route may supplement this pathway. All membrane-localized enzymes are coloured dark green in the image. First, dihydroxyacetone phosphate (or glycerone phosphate) from glycolysis is used by the cytosolic enzyme glycerol-3-phosphate dehydrogenase [NAD(+)] to synthesize sn-glycerol 3-phosphate. Second, the mitochondrial outer membrane enzyme glycerol-3-phosphate acyltransferase esterifies an acyl-group to the sn-1 position of sn-glycerol 3-phosphate to form 1-acyl-sn-glycerol 3-phosphate (lysophosphatidic acid or LPA). Third, the enzyme 1-acyl-sn-glycerol-3-phosphate acyltransferase converts LPA into phosphatidic acid (PA or 1,2-diacyl-sn-glycerol 3-phosphate) by esterifying an acyl-group to the sn-2 position of the glycerol backbone. PA is then transferred to the inner mitochondrial membrane to continue cardiolipin synthesis. Fourth, magnesium-dependent phosphatidate cytidylyltransferase catalyzes the conversion of PA into CDP-diacylglycerol. Fifth, CDP-diacylglycerol--glycerol-3-phosphate 3-phosphatidyltransferase synthesizes phosphatidylglycerophosphate (PGP). Sixth, phosphatidylglycerophosphatase and protein-tyrosine phosphatase dephosphorylates PGP to form phosphatidylglycerol (PG). Last, cardiolipin synthase catalyzes the synthesis of cardiolipin by transferring a phosphatidyl group from a second CDP-diacylglycerol to PG. It requires a divalent metal cation cofactor.

References
PMID 16678169, PMID 21173190, PMID 22409430, PMID 16460752, PMID 24549054, PMID 7772607, PMID 14702039, PMID 17974005